487521.10 (emmamglass/ProbioticsAndWomensHealth): Styrene degradation
Organism: Mycobacterium intracellulare ATCC 13950
7 reactions and 13 genes.
The model file names no subsystems; reactions are grouped by the subsystem or pathway that their identifiers have in BiGG, VMH, KEGG or MetaCyc, so a group may be only a fragment of its pathway.
Gene identifiers with a prefix, such as halu:HUG12_07665, appear to be sequence matches in KEGG and can belong to other species.

reaction | equation | compartment | EC | gene rule | PMID
Nitrile hydratase | Vinyl cyanide + H2O <-> Acrylamide | cytosol | 4.2.1.84 | halu:HUG12_07665 or shy:SHJG_0832 | -
Acrylamidase | Acrylamide + H2O -> Acrylate + NH3 | cytosol | 3.5.1.4 | mia:OCU_35820 or lagg:B0E33_10030 or mia:OCU_15590 or mit:OCO_20160 or mia:OCU_05890 | -
rxn03799 | Acetyl-CoA + Acrylate <-> Acetate + Acrylyl-CoA | cytosol | 2.8.3.12 | mia:OCU_05220 or sini:GT972_08450 | -
rxn03704 | 3-Vinylcatechol + O2 -> H+ + 2-Hydroxy-6-oxoocta-2,4,7-trienoate | cytosol | 1.13.11.2 | svc:STVA_42970 | -
2-Hydroxy-6-oxoocta-2,4,7-trienoate formylhydrolase | 2-Hydroxy-6-oxoocta-2,4,7-trienoate + H2O -> H+ + Acrylate + Oxopent-4-enoate | cytosol | 3.7.1.9 | mia:OCU_07410 or pat:Patl_0074 | -
NIT2 (NITRILASE 2) | NH3 + PACT -> 2 H2O + H+ + Benzyl cyanide | cytosol | 3.5.5.1 | mmm:W7S_20220 | -
2-phenylacetamide hydro-lyase (nitrile-forming) | Benzyl cyanide + H2O <-> 2-Phenylacetamide | cytosol | 4.2.1.84 | halu:HUG12_07665 or shy:SHJG_0832 | -